D-Glutamine and D-glutamate metabolism in Leptospira santarosai serovar Shermani str. LT 821
Subsystem of KBase model GCF_000313175.2, a genome-scale metabolic model of Leptospira santarosai serovar Shermani str. LT 821. It holds 3 reactions and 3 genes.
The model file names no subsystems; reactions are grouped by the subsystem or pathway that their identifiers have in BiGG, VMH, KEGG or MetaCyc, so a group may be only a fragment of its pathway.

1. UDP-N-acetylmuramate:L-alanine ligase (ADP-forming), EC 6.3.2.8
   ATP + L-Alanine + UDP-MurNAc => ADP + Phosphate + H+ + UDP-N-acetylmuramoyl-L-alanine  (cytosol)
   Genes: murC [LSS_RS14370]

2. UDP-N-acetylmuramoyl-L-alanine:D-glutamate ligase(ADP-forming), EC 6.3.2.9
   ATP + D-Glutamate + UDP-N-acetylmuramoyl-L-alanine => ADP + Phosphate + H+ + UDP-N-acetylmuramoyl-L-alanyl-D-glutamate  (cytosol)
   Genes: murD [LSS_RS04940]

3. glutamate racemase, EC 5.1.1.3
   L-Glutamate <=> D-Glutamate  (cytosol)
   Genes: murI [LSS_RS04235]

Genes: murC, murD, murI